SRR9275321.asm1 (Gibbons-Lab/2021_microbiome_course_data): Fatty Acid Metabolism
Organism: an organism or community that the file does not name
21 reactions and 10 genes.
The model file names no subsystems; reactions are grouped by the subsystem or pathway that their identifiers have in BiGG, VMH, KEGG or MetaCyc, so a group may be only a fragment of its pathway.

1. 2 4 dienoyl CoA reductase (24DECOAR)
   2 trans 4 cis decadienoyl CoA + H+ + NADPH => Trans-Dec-2-enoyl-CoA + NADP+  (cytosol)
   Genes: k141_25_39

2. Stearoyl CoA desaturase  n C180CoA   n C181CoA (DESAT18), EC 1.14.19.1
   H+ + NADPH + O2 + Stearoyl-CoA (n-C18:0CoA) => 2 H2O + NADP+ + Octadecenoyl-CoA (n-C18:1CoA)  (cytosol)
   MetaNetX MNXR97240

3. Linoleoyl-CoA hydrolase (18:2(9Z,12Z)) (FACOAE1829Z12Z), EC 3.1.2.2
   H2O + Linoleic coenzyme A => CoA + H+ + Linoleic acid (all cis C18:2) n-6  (cytosol)
   Genes: k141_33_266
   Rhea 40143, 40144; KEGG R08177; MetaNetX MNXR99136

4. Fatty acid  CoA ligase  tetradecenoate (FACOAL141), EC 6.2.1.3
   ATP + CoA + Tetradecenoate (n-C14:1) => AMP + Diphosphate + Tetradecenoyl-CoA (n-C14:1CoA)  (cytosol)
   Genes: k141_22_21 or k141_37_101 or k141_37_106 or k141_37_158
   MetaNetX MNXR99148

5. Fatty acid  CoA ligase  hexanoate (FACOAL60i)
   ATP + CoA + Hexanoate (n-C6:0) => AMP + Hexanoyl-CoA (n-C6:0CoA) + Diphosphate  (cytosol)

6. Palmitoyl Coenzyme A Hydrolase (HMR_0260)
   H2O + Vaccenyl coenzyme A => CoA + H+ + Vaccenic acid  (cytosol)
   Genes: k141_33_266

7. Malonyl-CoA Decarboxylase cytoplasmic (MCD), EC 4.1.1.9
   H+ + Malonyl CoA => Acetyl-CoA + CO2  (cytosol)
   Genes: k141_36_85 and k141_38_88
   Rhea 18781, 18782; KEGG R00233; MetaNetX MNXR101412

8. Fatty acid synthase  n C80   lumped reaction (FAS80_L), EC 2.3.1.85
   Acetyl-CoA + 8 H+ + 3 Malonyl CoA + 6 NADPH => 3 CO2 + 4 CoA + 2 H2O + 6 NADP+ + Octanoate (n-C8:0)  (cytosol)
   Genes: k141_36_86 or (k141_26_12 and k141_36_86)
   MetaNetX MNXR99416

9. Fatty acid synthase  n C100 (FAS100), EC 2.3.1.85
   3 H+ + Malonyl CoA + 2 NADPH + Octanoate (n-C8:0) => CO2 + CoA + Decanoate (n-C10:0) + H2O + 2 NADP+  (cytosol)
   Genes: k141_36_86 or (k141_26_12 and k141_36_86)
   MetaNetX MNXR99382

10. Fatty acid synthase  n C120 (FAS120), EC 2.3.1.85
   Decanoate (n-C10:0) + 3 H+ + Malonyl CoA + 2 NADPH => CO2 + CoA + Dodecanoate (n-C12:0) + H2O + 2 NADP+  (cytosol)
   Genes: k141_36_86 or (k141_26_12 and k141_36_86)
   MetaNetX MNXR99386

11. Fatty acid synthase  n C140 (FAS140), EC 2.3.1.85
   Dodecanoate (n-C12:0) + 3 H+ + Malonyl CoA + 2 NADPH => CO2 + CoA + H2O + 2 NADP+ + Tetradecanoate (n-C14:0)  (cytosol)
   Genes: k141_36_86 or (k141_26_12 and k141_36_86)
   MetaNetX MNXR99390

12. Fatty acid synthase  n C160 (FAS160), EC 2.3.1.85
   3 H+ + Malonyl CoA + 2 NADPH + Tetradecanoate (n-C14:0) => CO2 + CoA + H2O + Hexadecanoate (n-C16:0) + 2 NADP+  (cytosol)
   Genes: k141_36_86 or (k141_26_12 and k141_36_86)
   MetaNetX MNXR99396

13. Fatty acid synthase  n C180 (FAS180), EC 2.3.1.85
   3 H+ + Hexadecanoate (n-C16:0) + Malonyl CoA + 2 NADPH => CO2 + CoA + H2O + 2 NADP+ + Octadecanoate (n-C18:0)  (cytosol)
   Genes: k141_36_86 or (k141_26_12 and k141_36_86)
   MetaNetX MNXR99402

14. Fatty acid synthase  n C181 (FAS181)
   4 H+ + Hexadecanoate (n-C16:0) + Malonyl CoA + 3 NADPH + O2 => CO2 + CoA + 3 H2O + 3 NADP+ + Octadecenoate (n-C18:1)  (cytosol)
   Genes: k141_26_12 and k141_36_86
   MetaNetX MNXR99406

15. Fatty acid synthase  n C161 (FAS161)
   4 H+ + Malonyl CoA + 3 NADPH + O2 + Tetradecanoate (n-C14:0) => CO2 + CoA + 3 H2O + Hexadecenoate (n-C16:1) + 3 NADP+  (cytosol)
   Genes: k141_26_12 and k141_36_86
   MetaNetX MNXR99400

16. FAO11
   ATP + 8 CoA + 6 FAD + 7 H2O + Hexadecenoate (n-C16:1) + 7 NAD+ => 8 Acetyl-CoA + AMP + 6 FADH2 + 7 H+ + 7 NADH + Diphosphate  (cytosol)
   MetaNetX MNXR99247

17. Long-Chain-Fatty-Acid Coenzyme A Ligase (HMR_0188)
   ATP + CoA + Dodecanoate (n-C12:0) => AMP + Dodecanoyl-CoA (n-C12:0CoA) + Diphosphate  (cytosol)
   Genes: k141_22_21 or k141_37_101 or k141_37_158

18. Fatty acid CoA thioesterase  pentanoate (FACOAE50)
   H2O + Pentanoyl-CoA => CoA + H+ + Pentanoate  (cytosol)
   Genes: k141_33_266

19. Fatty acid  CoA ligase  pentanoate (FACOAL50i)
   ATP + CoA + Pentanoate => AMP + Diphosphate + Pentanoyl-CoA  (cytosol)

20. Fatty acid CoA thioesterase  heptanoate (FACOAE70)
   H2O + Heptanoyl-COA => CoA + H+ + Heptanoate  (cytosol)
   Genes: k141_33_266

21. Acyl-CoA synthetase (7:0) (FACOAL_70_c)
   ATP + CoA + Heptanoate => AMP + Heptanoyl-COA + Diphosphate  (cytosol)
   Genes: k141_22_21 or k141_37_106

Genes: k141_25_39, k141_33_266, k141_22_21, k141_37_101, k141_37_106, k141_37_158, k141_36_86, k141_26_12, k141_36_85, k141_38_88